Model Exported from COBRA Toolbox (emilpaulitz/PCM): photorespiration
Organism: Arabidopsis thaliana
8 reactions and 22 genes.

1. (S)-malate:NAD+ oxidoreductase, EC 1.1.1.37
   NAD+ + Malate <-> NADH + Oxaloacetate + H+, proton  (chloroplast)
   Genes: LOC109819463 or LOC109832557 or lcl_NC_033796.1_prot_XP_020255488.1_23 or lcl_NC_033796.1_prot_XP_020255489.1_24 or lcl_NC_033801.1_prot_XP_020240792.1_2762

2. dihydrolipoylprotein:NAD+ oxidoreductase, EC 1.8.1.4
   NAD+ + (R)-N6-dihydrolipoyl-L-lysyl-(protein) <-> NADH + H+, proton + (R)-N6-lipoyl-L-lysyl-[protein]  (chloroplast)
   Genes: AT1G11860 [At1g11860] and (lcl_NC_033795.1_prot_XP_020254367.1_2672 or lcl_NC_033800.1_prot_XP_020273756.1_1392 or lcl_NC_033800.1_prot_XP_020273757.1_1393) and GDCH [At2g35370] and lcl_NC_033801.1_prot_XP_020244069.1_672

3. 5,10-Methylenetetrahydrofolate:glycine hydroxymethyltransferase, EC 2.1.2.1
   H2O, water + Glycine + 5,10-Methylenetetrahydrofolate <-> Serine + 5,6,7,8-Tetrahydrofolate  (chloroplast)
   Genes: LOC109826783 or lcl_NC_033799.1_prot_XP_020268921.1_1304 or lcl_NC_033799.1_prot_XP_020268922.1_1305

4. glycerate transporter
   Glycerate [chloroplast] <-> D-glycerate [cytosol] + photorespiration exchange constraint [chloroplast]

5. glycolate transporter
   Glycolate [chloroplast] <-> Glycolate [cytosol] + photorespiration exchange constraint [chloroplast]

6. GCEA kinase, EC 2.7.1.31
   Adenosine 5-triphosphate + Glycerate -> Adenosine 5-diphosphate + H+, proton + 3-Phosphoglycerate  (chloroplast)

7. RuBisCO, EC 4.1.1.39
   O2, oxygen + Ribulose 1,5-bisphosphate + 3 rubisco carboxylation/oxygenation constraint -> 2 H+, proton + 3-Phosphoglycerate + 2-Phosphoglycolate  (chloroplast)
   Genes: ((lcl_NC_033798.1_prot_XP_020268437.1_1872 or rbcL_GeneID:33018184_ribulose_1) and RBCS1A [At1g67090]) or ((lcl_NC_033798.1_prot_XP_020268437.1_1872 or rbcL_GeneID:33018184_ribulose_1) and RBCS3B [At5g38410]) or ((lcl_NC_033798.1_prot_XP_020268437.1_1872 or rbcL_GeneID:33018184_ribulose_1) and RBCS2B [At5g38420]) or ((lcl_NC_033798.1_prot_XP_020268437.1_1872 or rbcL_GeneID:33018184_ribulose_1) and RBCS1B [At5g38430])

8. 2-phosphoglycolate phosphohydrolase, EC 3.1.3.18
   H2O, water + 2-Phosphoglycolate -> Orthophosphate + Glycolate  (chloroplast)
   Genes: LOC109830563 or lcl_NC_033795.1_prot_XP_020253452.1_1358

Genes: LOC109819463, LOC109832557, lcl_NC_033796.1_prot_XP_020255488.1_23, lcl_NC_033796.1_prot_XP_020255489.1_24, lcl_NC_033801.1_prot_XP_020240792.1_2762, LOC109826783, lcl_NC_033799.1_prot_XP_020268921.1_1304, lcl_NC_033799.1_prot_XP_020268922.1_1305, LOC109830563, lcl_NC_033795.1_prot_XP_020253452.1_1358, AT1G11860, lcl_NC_033795.1_prot_XP_020254367.1_2672, lcl_NC_033800.1_prot_XP_020273756.1_1392, lcl_NC_033800.1_prot_XP_020273757.1_1393, GDCH, lcl_NC_033801.1_prot_XP_020244069.1_672, lcl_NC_033798.1_prot_XP_020268437.1_1872, rbcL_GeneID:33018184_ribulose_1, RBCS1A, RBCS3B, RBCS2B, RBCS1B